A KEGG organism pathway
Organism: Lactococcus lactis subsp. lactis IO-1 (Prokaryotes > Bacteria > Bacilli > Lactococcus)
Genes are placed on KEGG's reference pathway by orthology. The organism may not use every step.

[Reaction sequence 1 (genes listed for only part of it)]
(1) Malonyl-[acyl-carrier protein] => Malonyl-[acp] methyl ester. Reaction R09543. No gene is listed for this step.
(2) Malonyl-[acp] methyl ester => 3-Ketoglutaryl-[acp] methyl ester. Malonyl-[acp] methyl ester + Malonyl-[acyl-carrier protein] <=> 3-Ketoglutaryl-[acp] methyl ester + CO2 + Acyl-carrier protein (R10115, EC 2.3.1.179). Catalysed by 3-oxoacyl-[acyl-carrier-protein] synthase II: fabF (lilo_0706).
(3) 3-Ketoglutaryl-[acp] methyl ester => 3-Hydroxyglutaryl-[acp] methyl ester. 3-Ketoglutaryl-[acp] methyl ester + NADPH + H+ <=> 3-Hydroxyglutaryl-[acp] methyl ester + NADP+ (R10116, EC 1.1.1.100). Catalysed by 3-oxoacyl-[acyl-carrier protein] reductase: fabG1 (lilo_0705), yiaB (lilo_0732), yiaB (lilo_0733), fabG2 (lilo_1769).
(4) 3-Hydroxyglutaryl-[acp] methyl ester => Enoylglutaryl-[acp] methyl ester. 3-Hydroxyglutaryl-[acp] methyl ester <=> Enoylglutaryl-[acp] methyl ester + H2O (R10117, EC 4.2.1.59). Catalysed by 3-hydroxyacyl-[acyl-carrier-protein] dehydratase: fabZ1 (lilo_0454), fabZ (lilo_0708).
(5) Enoylglutaryl-[acp] methyl ester => Glutaryl-[acp] methyl ester. Enoylglutaryl-[acp] methyl ester + NADPH + H+ <=> Glutaryl-[acp] methyl ester + NADP+ (R10118, EC 1.3.1.10). Catalysed by enoyl-[acyl-carrier protein] reductase I: fabI (lilo_0455).
(6) Glutaryl-[acp] methyl ester => 3-Ketopimeloyl-[acp] methyl ester. Glutaryl-[acp] methyl ester + Malonyl-[acyl-carrier protein] <=> 3-Ketopimeloyl-[acp] methyl ester + CO2 + Acyl-carrier protein (R10119, EC 2.3.1.179). Catalysed by 3-oxoacyl-[acyl-carrier-protein] synthase II: fabF.
(7) 3-Ketopimeloyl-[acp] methyl ester => 3-Hydroxypimeloyl-[acp] methyl ester. 3-Ketopimeloyl-[acp] methyl ester + NADPH + H+ <=> 3-Hydroxypimeloyl-[acp] methyl ester + NADP+ (R10120, EC 1.1.1.100). Catalysed by 3-oxoacyl-[acyl-carrier protein] reductase: fabG1, yiaB, fabG2.
(8) 3-Hydroxypimeloyl-[acp] methyl ester => Enoylpimeloyl-[acp] methyl ester. 3-Hydroxypimeloyl-[acp] methyl ester <=> Enoylpimeloyl-[acp] methyl ester + H2O (R10121, EC 4.2.1.59). Catalysed by 3-hydroxyacyl-[acyl-carrier-protein] dehydratase: fabZ1, fabZ.
(9) Enoylpimeloyl-[acp] methyl ester => Pimeloyl-[acyl-carrier protein] methyl ester. Enoylpimeloyl-[acp] methyl ester + NADPH + H+ <=> Pimeloyl-[acyl-carrier protein] methyl ester + NADP+ (R10122, EC 1.3.1.10). Catalysed by enoyl-[acyl-carrier protein] reductase I: fabI.
(10) Pimeloyl-[acyl-carrier protein] methyl ester => Pimeloyl-[acyl-carrier protein]. Reaction R09725. No gene is listed for this step.

[Further reactions]
- Biotin => Biotinyl-5'-AMP. ATP + Biotin <=> Diphosphate + Biotinyl-5'-AMP (R01074, EC 6.3.4.15). Catalysed by BirA family transcriptional regulator, biotin operon repressor / biotin---[acetyl-CoA-carboxylase] ligase: birA1 (lilo_1763), birA2 (lilo_1908).
- Biotinyl-5'-AMP => Holo-[carboxylase]. Biotinyl-5'-AMP + Apo-[carboxylase] <=> AMP + Holo-[carboxylase] (R05145, EC 6.3.4.15). Catalysed by BirA family transcriptional regulator, biotin operon repressor / biotin---[acetyl-CoA-carboxylase] ligase: birA1, birA2.

The pathway described above: Biotin metabolism - Lactococcus lactis subsp. lactis IO-1
KEGG pathway lls00780
Class: Metabolism > Metabolism of cofactors and vitamins
